Calvin-Benson-Bassham cycle in Edwardsiella tarda
Subsystem of Generated by homology with MetaCyc database (JunGeng/Microbiota-D3), a genome-scale metabolic model of Edwardsiella tarda. It holds 6 reactions and 8 genes.

1. fructose-1,6-bisphosphatase;fructose 1,6-bisphosphatase;fructose-1,6-biphosphate phosphatase (F16BDEPHOS-RXN), EC 3.1.3.11
   beta-D-fructose 1,6-bisphosphate + H2O => beta-D-fructofuranose 6-phosphate + phosphate  (system)
   Genes: fbp or WP_005281979.1 or K8O98_RS14005 or glpX

2. fructose-bisphosphate aldolase;fructose-1,6-bisphosphate aldolase;D-fructose-1,6-bisphosphate D-glyceraldehyde-3-phosphate-lyase (glycerone-phosphate-forming);fructose bisphosphate aldolase;D-fructose 1,6-bisphosphate aldolase (F16ALDOLASE-RXN), EC 4.1.2.13
   beta-D-fructose 1,6-bisphosphate <=> glycerone phosphate + D-glyceraldehyde 3-phosphate  (system)
   Genes: fbaA

3. triose phosphate isomerase;D-glyceraldehyde-3-phosphate aldose-ketose-isomerase;triosephosphate isomerase;triose-phosphate isomerase (TRIOSEPISOMERIZATION-RXN), EC 5.3.1.1
   D-glyceraldehyde 3-phosphate <=> glycerone phosphate  (system)
   Genes: tpiA

4. sedoheptulose-1,7-bisphosphate aldolase;sedoheptulose bisphosphate aldolase (SEDOBISALDOL-RXN)
   glycerone phosphate + D-erythrose 4-phosphate <=> D-sedoheptulose 1,7-bisphosphate  (system)
   Genes: fbaA

5. ribose-5-phosphate isomerase;ribose-5-phosphate isomerase A;ribose 5-phosphate isomerase (RIB5PISOM-RXN), EC 5.3.1.6
   ribose-5-phosphate <=> D-ribulose 5-phosphate  (system)
   Genes: rpiA

6. phosphoglycerate kinase;3-phosphoglycerate kinase (PHOSGLYPHOS-RXN), EC 2.7.2.3
   ATP + 3-phospho-D-glycerate <=> ADP + 3-phospho-D-glyceroyl-phosphate  (system)
   Genes: pgk

Genes: fbp, WP_005281979.1, K8O98_RS14005, glpX, fbaA, rpiA, tpiA, pgk